One subsystem of Synechocystis sp. PCC 6803 (krotlkpt/syn6803), a genome-scale metabolic model of Synechocystis sp. PCC 6803: 18 reactions and 19 genes.
The model file names no subsystems; reactions are grouped by the subsystem or pathway that their identifiers have in BiGG, VMH, KEGG or MetaCyc, so a group may be only a fragment of its pathway.

1. AA0001, EC 2.6.1.1
   2-Oxoglutarate_cyt + L-Phenylalanine_cyt ⇌ L-Glutamate_cyt + Phenylpyruvate_cyt  (cytosol)
   Genes: sll1958 or sll0402 or slr0036

2. AA0002, EC 2.6.1.9
   L-Tyrosine_cyt + 2-Oxoglutarate_cyt ⇌ L-Glutamate_cyt + 3-(4-Hydroxyphenyl)pyruvate_cyt  (cytosol)
   Genes: sll0402 or slr0036 or sll1958

3. AA0008, EC 2.5.1.19
   Phosphoenolpyruvate_cyt + Shikimate 3-phosphate_cyt ⇌ Orthophosphate_cyt + 5-O-(1-Carboxyvinyl)-3-phosphoshikimate_cyt  (cytosol)
   Genes: slr0444

4. AA0009, EC 4.2.3.5
   5-O-(1-Carboxyvinyl)-3-phosphoshikimate_cyt → Orthophosphate_cyt + Chorismate_cyt  (cytosol)
   Genes: sll1747

5. AA0018, EC 5.4.99.5
   Chorismate_cyt ⇌ Prephenate_cyt  (cytosol)
   Genes: sll0109

6. AA0020, EC 1.3.1.12
   NAD+_cyt + Prephenate_cyt → CO2_cyt + H+_cyt + 3-(4-Hydroxyphenyl)pyruvate_cyt + NADH_cyt  (cytosol)
   Genes: slr2081

7. AA0006, EC 1.1.1.25
   Shikimate_cyt + NADP+_cyt ⇌ NADPH_cyt + 3-Dehydroshikimate_cyt + H+_cyt  (cytosol)
   Genes: slr1559

8. AA0005, EC 4.2.1.10
   3-Dehydroquinate_cyt ⇌ 3-Dehydroshikimate_cyt + H2O_cyt  (cytosol)
   Genes: sll1112

9. AA0017, EC 4.2.1.20
   Indole_cyt + L-Serine_cyt ⇌ L-Tryptophan_cyt + H2O_cyt  (cytosol)
   Genes: slr0543 and slr0966

10. AA0003, EC 2.5.1.54
   D-Erythrose 4-phosphate_cyt + H2O_cyt + Phosphoenolpyruvate_cyt → Orthophosphate_cyt + 2-Dehydro-3-deoxy-D-arabino-heptonate 7-phosphate_cyt  (cytosol)
   Genes: sll0934

11. AA0004, EC 4.2.3.4
   2-Dehydro-3-deoxy-D-arabino-heptonate 7-phosphate_cyt → Orthophosphate_cyt + 3-Dehydroquinate_cyt  (cytosol)
   Genes: slr2130

12. AA0019, EC 4.2.1.51
   Prephenate_cyt → CO2_cyt + Phenylpyruvate_cyt + H2O_cyt  (cytosol)
   Genes: sll1662

13. AA0010, EC 4.1.3.27
   L-Glutamine_cyt + Chorismate_cyt → Anthranilate_cyt + L-Glutamate_cyt + Pyruvate_cyt  (cytosol)
   Genes: slr0055 and slr0738

14. AA0012, EC 2.4.2.18
   5-Phospho-alpha-D-ribose 1-diphosphate_cyt + Anthranilate_cyt → N-(5-Phospho-D-ribosyl)anthranilate_cyt + Diphosphate_cyt  (cytosol)
   Genes: slr1867

15. AA0013, EC 5.3.1.24
   N-(5-Phospho-D-ribosyl)anthranilate_cyt → 1-(2-Carboxyphenylamino)-1-deoxy-D-ribulose 5-phosphate_cyt  (cytosol)
   Genes: sll0356

16. AA0014, EC 4.1.1.48
   1-(2-Carboxyphenylamino)-1-deoxy-D-ribulose 5-phosphate_cyt → H2O_cyt + CO2_cyt + Indoleglycerol phosphate_cyt  (cytosol)
   Genes: slr0546

17. AA0016, EC 4.2.1.20
   Indoleglycerol phosphate_cyt + L-Serine_cyt → H2O_cyt + D-Glyceraldehyde 3-phosphate_cyt + L-Tryptophan_cyt  (cytosol)
   Genes: slr0543 and slr0966

18. AA0015, EC 4.2.1.20
   Indoleglycerol phosphate_cyt → Indole_cyt + D-Glyceraldehyde 3-phosphate_cyt  (cytosol)
   Genes: slr0543 and slr0966

Subsystem: Tyrosine, Tryptophan, and Phenylalanine Metabolism